A KEGG organism pathway
Organism: Rhodococcus sp. D-6 (Prokaryotes > Bacteria > Actinomycetota > Rhodococcus)
The steps and any description are KEGG's general ones. This genome's genes are matched to them by orthology.

Genes
  mfd (RBB84_01345): (GenBank) transcription-repair coupling factor [K03723; EC 5.6.2.4]
  uvrA (RBB84_08820): (GenBank) excinuclease ABC subunit UvrA [K03701]
  uvrB (RBB84_08865): (GenBank) excinuclease ABC subunit UvrB [K03702]
  pcrA (RBB84_00850): (GenBank) DNA helicase PcrA [K03657; EC 5.6.2.4]
  RBB84_11255: ATP-dependent DNA helicase UvrD2 [K03657; EC 5.6.2.4]
  RBB84_11285: UvrD-helicase domain-containing protein [K03657; EC 5.6.2.4]
  polA (RBB84_08995): (GenBank) DNA polymerase I [K02335; EC 2.7.7.7]
  ligA (RBB84_10750): (GenBank) NAD-dependent DNA ligase LigA [K01972; EC 6.5.1.2]
  RBB84_00090: DEAD/DEAH box helicase [K10843; EC 5.6.2.4]

Name of this pathway: Nucleotide excision repair - Rhodococcus sp. D-6
KEGG pathway rhox03420
Class: Genetic Information Processing > Replication and repair

Nucleotide excision repair (NER) is a mechanism to recognize and repair bulky DNA damage caused by compounds, environmental carcinogens, and exposure to UV-light. In humans hereditary defects in the NER pathway are linked to at least three diseases: xeroderma pigmentosum (XP), Cockayne syndrome (CS), and trichothiodystrophy (TTD). The repair of damaged DNA involves at least 30 polypeptides within two different sub-pathways of NER known as transcription-coupled repair (TCR-NER) and global genome repair (GGR-NER). TCR refers to the expedited repair of lesions located in the actively transcribed strand of genes by RNA polymerase II (RNAP II). In GGR-NER the first step of damage recognition involves XPC-hHR23B complex together with XPE complex (in prokaryotes, uvrAB complex). The following steps of GGR-NER and TCR-NER are similar.
